One subsystem of bsubtilis (hollowjellyfish0405/GEM-Analysis-gapseq-AlphaGEM-Zebrafish), a genome-scale metabolic model of an organism or community that the file does not name: 3 reactions and 6 genes.

- NADP + L-Malate → CO2 + Pyruvate + NADPH in the cytosol. (S)-Malate:NADP+ oxidoreductase(oxaloacetate-decarboxylating) (EC 1.1.1.40), encoded by sp_O34962_O34962 or sp_P54572_P54572.
- NADP + L-Malate ⇌ H+ + NADPH + Oxaloacetate in the cytosol. (S)-Malate:NADP+ oxidoreductase (EC 1.1.1.82), encoded by sp_O34736_O34736.
- H+ + Oxaloacetate → CO2 + Pyruvate in the cytosol. oxaloacetate carboxy-lyase (pyruvate-forming) (EC 1.1.1.40), encoded by sp_Q9KWU4_Q9KWU4 or sp_O34389_O34389 or sp_O34962_O34962 or sp_P45868_P45868 or sp_P54572_P54572.

Genes: sp_O34962_O34962, sp_P54572_P54572, sp_Q9KWU4_Q9KWU4, sp_O34389_O34389, sp_P45868_P45868, sp_O34736_O34736

Subsystem: C4 photosynthetic carbon assimilation cycle, NADP-ME type